Gut microbiome atlas model msp_0360: Purine metabolism
Organism: [Clostridium] asparagiforme == lavalense (metagenomic species pangenome msp_0360)
57 reactions.
The model file names no subsystems; reactions are grouped by the subsystem or pathway that their identifiers have in BiGG, VMH, KEGG or MetaCyc, so a group may be only a fragment of its pathway.

- H2O + ATP -> ADP + Phosphate + H+ in the cytosol. ATP phosphohydrolase (protein-secreting) (EC 3.6.1.3, 3.6.1.5, 3.6.1.8, 3.6.1.15, 3.6.3.1, 3.6.3.2, 3.6.3.3, 3.6.3.4, 3.6.3.5, 3.6.3.6, 3.6.3.7, 3.6.3.8, 3.6.3.9, 3.6.3.10, 3.6.3.11, 3.6.3.12, 3.6.3.14, 3.6.3.15, 3.6.3.16, 3.6.3.17, 3.6.3.18, 3.6.3.19, 3.6.3.20, 3.6.3.21, 3.6.3.22, 3.6.3.23, 3.6.3.24, 3.6.3.25, 3.6.3.26, 3.6.3.27, 3.6.3.28, 3.6.3.29, 3.6.3.30, 3.6.3.31, 3.6.3.32, 3.6.3.33, 3.6.3.34, 3.6.3.35, 3.6.3.36, 3.6.3.37, 3.6.3.38, 3.6.3.39, 3.6.3.40, 3.6.3.41, 3.6.3.42, 3.6.3.43, 3.6.3.44, 3.6.3.46, 3.6.3.47, 3.6.3.48, 3.6.3.49, 3.6.3.50, 3.6.3.51, 3.6.3.52, 3.6.3.53, 3.6.4.1, 3.6.4.2, 3.6.4.3, 3.6.4.4, 3.6.4.5, 3.6.4.6, 3.6.4.7, 3.6.4.8, 3.6.4.9, 3.6.4.10, 3.6.4.11, 3.6.1.-), no gene assigned.
- H2O + ATP -> PPi + AMP in the cytosol. ATP pyrophosphohydrolase (EC 3.6.1.8), no gene assigned.
- ATP -> PPi + cAMP in the cytosol. ATP pyrophosphate-lyase (cyclizing) (EC 4.6.1.1), no gene assigned.
- ATP + AMP <-> 2 ADP in the cytosol. ATP:AMP phosphotransferase (EC 2.7.4.3), no gene assigned.
- ATP + CO2 + NH3 <-> ADP + H+ + Carbamoylphosphate in the cytosol. ATP:carbamate phosphotransferase (EC 2.7.2.2), no gene assigned.
- H2O + AMP -> Phosphate + H+ + Adenosine in the cytosol. Adenosine 5'-monophosphate phosphohydrolase (EC 3.1.3.5, 3.1.3.5), no gene assigned.
- H2O + Adenosine <-> D-Ribose + Adenine in the cytosol. Adenosine ribohydrolase (EC 3.2.2.1, 3.2.2.7, 3.2.2.8), no gene assigned.
- H2O + Guanosine <-> D-Ribose + Guanine in the cytosol. Guanosine ribohydrolase (EC 3.2.2.1, 3.2.2.8), no gene assigned.
- H2O + Inosine <-> D-Ribose + HYXN in the cytosol. Inosine ribohydrolase (EC 3.2.2.1, 3.2.2.2, 3.2.2.8), no gene assigned.
- H2O + Xanthosine <-> D-Ribose + XAN in the cytosol. Xanthosine ribohydrolase (EC 3.2.2.1, 3.2.2.8), no gene assigned.
- H2O + NAD + HYXN <-> NADH + H+ + XAN in the cytosol. Xanthine:NAD+ oxidoreductase (EC 1.17.1.4, 1.1.1.204), no gene assigned.
- H2O + NAD + XAN -> NADH + H+ + Urate in the cytosol. xanthine:NAD+ oxidoreductase (EC 1.17.1.4, 1.1.1.204), no gene assigned.
- PRPP + XAN -> PPi + XMP in the cytosol. XMP:pyrophosphate phosphoribosyltransferase (EC 2.4.2.22, 2.4.2.8), no gene assigned.
- H2O + NAD + IMP <-> NADH + H+ + XMP in the cytosol. IMP:NAD+ oxidoreductase (EC 1.1.1.205), no gene assigned.
- ATP + NH3 + XMP <-> PPi + AMP + H+ + GMP in the cytosol. Xanthosine-5'-phosphate:ammonia ligase (AMP-forming) (EC 6.3.4.1, 6.3.5.2), no gene assigned.
- ATP + GMP <-> ADP + GDP in the cytosol. ATP:(d)GMP phosphotransferase (EC 2.7.4.8), no gene assigned.
- H2O + GMP -> Phosphate + H+ + Guanosine in the cytosol. Guanosine 5'-monophosphate phosphohydrolase (EC 3.1.3.5, 3.1.3.5), no gene assigned.
- Phosphate + H+ + Guanosine <-> Guanine + Ribose 1-phosphate in the cytosol. guanosine:orthophosphate ribosyltransferase (EC 2.4.2.1, 2.4.2.15), no gene assigned.
- PRPP + Guanine -> PPi + GMP in the cytosol. GMP:pyrophosphate phosphoribosyltransferase (EC 2.4.2.7, 2.4.2.8, 2.4.2.22), no gene assigned.
- H2O + H+ + Guanine -> NH3 + XAN in the cytosol. Guanine aminohydrolase (EC 3.5.4.3), no gene assigned.
- Phosphate + H+ + Xanthosine <-> XAN + Ribose 1-phosphate in the cytosol. Xanthosine:orthophosphate ribosyltransferase (EC 2.4.2.1), no gene assigned.
- Phosphate + H+ + Adenosine <-> Adenine + Ribose 1-phosphate in the cytosol. Adenosine:orthophosphate ribosyltransferase (EC 2.4.2.1), no gene assigned.
- PRPP + Adenine -> PPi + AMP in the cytosol. AMP:pyrophosphate phosphoribosyltransferase (EC 2.4.2.7, 2.4.2.8), no gene assigned.
- H2O + H+ + Adenine -> NH3 + HYXN in the cytosol. Adenine aminohydrolase (EC 3.5.4.2), no gene assigned.
- PRPP + HYXN -> PPi + IMP in the cytosol. IMP:pyrophosphate phosphoribosyltransferase (EC 2.4.2.8), no gene assigned.
- H2O + IMP -> Phosphate + H+ + Inosine in the cytosol. Inosine 5'-monophosphate phosphohydrolase (EC 3.1.3.5, 3.1.3.5), no gene assigned.
- Phosphate + H+ + Inosine <-> HYXN + Ribose 1-phosphate in the cytosol. inosine:orthophosphate ribosyltransferase (EC 2.4.2.1, 2.4.2.15), no gene assigned.
- Phosphate + H+ + Deoxyinosine <-> HYXN + deoxyribose-1-phosphate in the cytosol. Deoxyinosine:orthophosphate ribosyltransferase (EC 2.4.2.1, 2.4.2.4), no gene assigned.
- Phosphate + H+ + Deoxyguanosine <-> Guanine + deoxyribose-1-phosphate in the cytosol. Deoxyguanosine:orthophosphate ribosyltransferase (EC 2.4.2.1, 2.4.2.4), no gene assigned.
- Phosphate + H+ + Deoxyadenosine <-> Adenine + deoxyribose-1-phosphate in the cytosol. Deoxyadenosine:orthophosphate ribosyltransferase (EC 2.4.2.1, 2.4.2.4), no gene assigned.
- H2O + ATP + L-Glutamine + XMP -> PPi + AMP + L-Glutamate + H+ + GMP in the cytosol. Xanthosine-5'-phosphate:L-glutamine amido-ligase (AMP-forming) (EC 6.3.5.2), no gene assigned.
- H2O + XMP -> Phosphate + H+ + Xanthosine in the cytosol. Xanthosine 5'-phosphate phosphohydrolase (EC 3.1.3.5, 3.1.3.5), no gene assigned.
- H2O + GTP -> PPi + GMP in the cytosol. Guanosine 5'-triphosphate pyrophosphohydrolase (EC 3.6.1.8, 3.6.1.19), no gene assigned.
- ATP + GTP -> AMP + Guanosine 5'-triphosphate,3'-diphosphate in the cytosol. ATP:GTP 3'-pyrophosphotransferase (EC 2.7.6.5), no gene assigned.
- H2O + Guanosine 5'-triphosphate,3'-diphosphate -> Phosphate + H+ + Guanosine 3',5'-bis(diphosphate) in the cytosol. Guanosine 3'-diphosphate 5'-triphosphate 5'-phosphohydrolase (EC 3.6.1.11, 3.6.1.40), no gene assigned.
- GDP + Phosphoenolpyruvate -> Pyruvate + GTP in the cytosol. GTP:pyruvate O2-phosphotransferase (EC 2.7.1.40), no gene assigned.
- GTP -> PPi + cGMP in the cytosol. GTP pyrophosphate-lyase (cyclizing) (EC 4.6.1.1, 4.6.1.2), no gene assigned.
- H2O + 3-phosphoadenylylsulfate -> Adenosine 3-5-bisphosphate + Sulfate + H+ in the cytosol. 3'-Phosphoadenylylsulfate nucleotidohydrolase (EC 3.6.1.9, 3.6.2.2), no gene assigned.
- H2O + ITP -> PPi + IMP in the cytosol. Inosine 5'-triphosphate pyrophosphohydrolase (EC 3.6.1.8, 3.6.1.19), no gene assigned.
- H2O + ADPribose -> AMP + ribose-5-phosphate in the cytosol. ADPribose ribophosphohydrolase (EC 3.6.1.13), no gene assigned.
- H2O + L-Glutamine + PRPP -> PPi + L-Glutamate + 5-Phosphoribosylamine in the cytosol. 5-Phosphoribosylamine:pyrophosphate phosphoribosyltransferase (EC 2.4.2.14), no gene assigned.
- ATP + Glycine + 5-Phosphoribosylamine -> ADP + Phosphate + H+ + GAR in the cytosol. 5-Phospho-D-ribosylamine:glycine ligase (ADP-forming) (EC 6.3.4.13), no gene assigned.
- 10-Formyltetrahydrofolate + GAR -> H+ + Tetrahydrofolate + N-Formyl-GAR in the cytosol. 10-Formyltetrahydrofolate:5'-phosphoribosylglycinamide (EC 2.1.2.2), no gene assigned.
- H2O + ATP + L-Glutamine + N-Formyl-GAR -> ADP + Phosphate + L-Glutamate + H+ + 5'-Phosphoribosylformylglycinamidine in the cytosol. 5'-Phosphoribosylformylglycinamide:L-glutamine amido-ligase (EC 6.3.5.3), no gene assigned.
- ATP + 5'-Phosphoribosylformylglycinamidine <-> ADP + Phosphate + H+ + AIR in the cytosol. 2-(Formamido)-N1-(5-phosphoribosyl)acetamidine cyclo-ligase (EC 6.3.3.1), no gene assigned.
- Adenylosuccinate <-> AMP + Fumarate in the cytosol. N6-(1,2-Dicarboxyethyl)AMP AMP-lyase (EC 4.3.2.2), no gene assigned.
- SAICAR <-> Fumarate + AICAR in the cytosol. 1-(5'-Phosphoribosyl)-5-amino-4-(N-succinocarboxamide)-imidazole (EC 4.3.2.2), no gene assigned.
- H2O + XTP -> PPi + XMP in the cytosol. XTP pyrophosphohydrolase (EC 3.6.1.19), no gene assigned.
- H2O + dITP -> PPi + dIMP in the cytosol. 2'-Deoxyinosine-5'-triphosphate pyrophosphohydrolase (EC 3.6.1.19), no gene assigned.
- PRPP + 5-Amino-4-imidazolecarboxyamide -> PPi + AICAR in the cytosol. 1-(5'-Phosphoribosyl)-5-amino-4-imidazolecarboxamide:pyrophosphate (EC 2.4.2.7), no gene assigned.
- ATP + L-Aspartate + 5'-Phosphoribosyl-4-carboxy-5-aminoimidazole -> ADP + Phosphate + 2 H+ + SAICAR in the cytosol. 1-(5-Phosphoribosyl)-5-amino-4-carboxyimidazole:L-aspartate ligase (EC 6.3.2.6), no gene assigned.
- GDP + trdrd -> H2O + dGDP + trdox in the cytosol. Ribonucleotide reductase: GDP (EC 1.17.4.1), no gene assigned.
- Phosphoenolpyruvate + dGDP -> Pyruvate + dGTP in the cytosol. dATP:pyruvate O2-phosphotransferase (EC 2.7.1.40), no gene assigned.
- H2O + dGTP -> PPi + dGMP in the cytosol. 2'-Deoxyguanosine 5'-triphosphate pyrophosphohydrolase (EC 3.6.1.19), no gene assigned.
- H2O + dGMP -> Phosphate + H+ + Deoxyguanosine in the cytosol. 2'-Deoxyguanosine 5'-monophosphate phosphohydrolase (EC 3.1.3.5, 3.1.3.5), no gene assigned.
- H+ + Deoxyguanosine + Triphosphate -> H2O + dGTP in the cytosol. dGTP triphosphohydrolase (EC 3.1.5.1), no gene assigned.
- GTP + trdrd -> H2O + dGTP + trdox in the cytosol. Ribonucleotide reductase: GTP (EC 1.17.4.2), no gene assigned.